Pathway: Biosynthesis of various plant secondary metabolites - Exiguobacterium sp. AT1b
KEGG pathway eat00999
Organism: Exiguobacterium sp. AT1b (Prokaryotes > Bacteria > Bacilli > Exiguobacterium)
Genes are placed on KEGG's reference pathway by orthology. The organism may not use every step.
Class: Metabolism > Biosynthesis of other secondary metabolites

[Reactions]
* L-Methionine => S-Adenosyl-L-methionine. Orthophosphate + Diphosphate + S-Adenosyl-L-methionine <=> ATP + L-Methionine + H2O (R00177, EC 2.5.1.6). Catalysed by S-adenosylmethionine synthetase: EAT1b_0742.
* cis-beta-D-Glucosyl-2-hydroxycinnamate => cis-2-Hydroxycinnamate. cis-beta-D-Glucosyl-2-hydroxycinnamate + H2O <=> cis-2-Hydroxycinnamate + D-Glucose (R04998, EC 3.2.1.21). Catalysed by beta-glucosidase: EAT1b_1776; beta-glucosidase: EAT1b_2183.
* 3-Dehydroshikimate => 3,5-Dehydroshikimate. 3-Dehydroshikimate + NADP+ <=> 3,5-Dehydroshikimate + NADPH + H+ (R12885, EC 1.1.1.25). Catalysed by shikimate dehydrogenase: EAT1b_2517.
